One subsystem of Model Exported from COBRA Toolbox (emilpaulitz/PCM), a genome-scale metabolic model of Arabidopsis thaliana: 4 reactions and 6 genes.

reaction | equation | compartment | EC | gene rule | PMID
UDPG epimerase | UDP-Glucose <=> UDP-alpha-D-galactose | chloroplast | 5.1.3.2 | - | -
UDP-glucose:alpha-D-galactose-1-phosphate uridylyltransferase | UDP-Glucose + alpha-D-Galactose 1-phosphate <=> UDP-alpha-D-galactose + 2 H+, proton + Glucose 1-phosphate | chloroplast | 2.7.7.12 | - | -
UTP:alpha-D-galactose-1-phosphate uridylyltransferase | Uridine triphosphate + alpha-D-Galactose 1-phosphate <=> Diphosphate, Pyrophosphate + UDP-alpha-D-galactose + H+, proton | chloroplast | 2.7.7.10, 2.7.7.64 | Potri.002G077400 or Potri.005G183200 or Potri.019G034400 or Potri.006G233200 | -
ATP:alpha-D-galactose 1-phosphotransferase | Adenosine 5-triphosphate + H+, proton + alpha-D-Galactose <=> Adenosine 5-diphosphate + alpha-D-Galactose 1-phosphate | chloroplast | 2.7.1.6 | Potri.008G102800 or Potri.010G148100 | -

Genes: Potri.008G102800, Potri.010G148100, Potri.002G077400, Potri.005G183200, Potri.019G034400, Potri.006G233200

Subsystem: MetaCyc:stachyose degradation